One subsystem of iCN718 strain model 470.2671, a genome-scale metabolic model of Acinetobacter baumannii strain 470.2671: 41 reactions and 26 genes.

1. 5'-nucleotidase (AMP), EC 3.1.3.5
   AMP C10H12N5O7P + H2O → Adenosine + Phosphate  (cytosol)
   Genes: ABAYE1047 or ABAYE1886

2. Adenosine deaminase, EC 3.5.4.4
   Adenosine + H2O + H+ → Inosine + Ammonium  (cytosol)
   Genes: ABAYE2601 or ABAYE3101

3. 5'-nucleotidase (dAMP), EC 3.1.3.5, 3.1.3.89
   DAMP C10H12N5O6P + H2O ⇌ Deoxyadenosine + Phosphate  (cytosol)
   Genes: ABAYE1047 or ABAYE1886

4. Deoxyadenosine deaminase, EC 3.5.4.4
   Deoxyadenosine + H2O + H+ ⇌ Deoxyinosine + Ammonium  (cytosol)
   Genes: ABAYE2601 or ABAYE3101

5. Nucleoside diphosphate kinase  ATPIDP, EC 2.7.4.6
   ATP C10H12N5O13P3 + IDP C10H11N4O11P2 ⇌ ADP C10H12N5O10P2 + ITP C10H11N4O14P3  (cytosol)
   Genes: ABAYE3267

6. Nucleoside triphosphate pyrophosphorylase (itp), EC 3.6.1.-, 3.6.1.8, 3.6.1.9
   H2O + ITP C10H11N4O14P3 → H+ + IMP + Diphosphate  (cytosol)
   Genes: ABAYE3179

7. 5'-nucleotidase (IMP), EC 3.1.3.5, 3.1.3.99
   H2O + IMP → Inosine + Phosphate  (cytosol)
   Genes: ABAYE1047 or ABAYE1886

8. Nucleoside-diphosphate kinase (ATP dIDP), EC 2.7.4.6
   ATP C10H12N5O13P3 + DIDP; 2'-deoxyinosine-5'-diphosphate(3-) ⇌ ADP C10H12N5O10P2 + DITP(4-)  (cytosol)
   Genes: ABAYE3267

9. Nucleoside triphosphate pyrophosphorylase (ditp), EC 3.6.1.-, 3.6.1.66
   DITP(4-) + H2O → DIMP C10H12N4O7P + H+ + Diphosphate  (cytosol)
   Genes: ABAYE3179

10. GTP diphosphokinase, EC 2.7.6.5
   ATP C10H12N5O13P3 + GTP C10H12N5O14P3 → AMP C10H12N5O7P + Guanosine 3'-diphosphate 5'-triphosphate + H+  (cytosol)
   Genes: ABAYE3181

11. Guanosine-3',5'-bis(diphosphate) 3'-diphosphatase, EC 3.1.7.2
   H2O + Guanosine 3',5'-bis(diphosphate) ⇌ GDP C10H12N5O11P2 + Diphosphate  (cytosol)
   Genes: ABAYE0310

12. Adenylate kinase, EC 2.7.4.3
   AMP C10H12N5O7P + ATP C10H12N5O13P3 ⇌ 2 ADP C10H12N5O10P2  (cytosol)
   Genes: ABAYE2767

13. Ribonucleoside-diphosphate reductase (ADP), EC 1.17.4.1
   ADP C10H12N5O10P2 + Reduced thioredoxin → DADP C10H12N5O9P2 + H2O + Oxidized thioredoxin  (cytosol)
   Genes: ABAYE3065 and ABAYE3067

14. Nucleoside-diphosphate kinase (ATP:dADP), EC 2.7.4.6
   ATP C10H12N5O13P3 + DADP C10H12N5O9P2 ⇌ ADP C10H12N5O10P2 + DATP C10H12N5O12P3  (cytosol)
   Genes: ABAYE3267

15. Guanylate kinase  GMPdATP, EC 2.7.4.8
   DATP C10H12N5O12P3 + GMP C10H12N5O8P ⇌ DADP C10H12N5O9P2 + GDP C10H12N5O11P2  (cytosol)
   Genes: ABAYE0312

16. Deoxyadenylate kinase, EC 2.7.4.11, 2.7.4.13, 2.7.4.3
   ATP C10H12N5O13P3 + DAMP C10H12N5O6P ⇌ ADP C10H12N5O10P2 + DADP C10H12N5O9P2  (cytosol)
   Genes: ABAYE2767

17. Nucleoside-diphosphate kinase (ATP:GDP), EC 2.7.4.6
   ATP C10H12N5O13P3 + GDP C10H12N5O11P2 ⇌ ADP C10H12N5O10P2 + GTP C10H12N5O14P3  (cytosol)
   Genes: ABAYE3267

18. Ribonucleoside-diphosphate reductase (GDP), EC 1.17.4.1
   GDP C10H12N5O11P2 + Reduced thioredoxin → DGDP C10H12N5O10P2 + H2O + Oxidized thioredoxin  (cytosol)
   Genes: ABAYE3065 and ABAYE3067

19. Deoxyguanylate kinase (dGMP:ATP), EC 2.7.4.12, 2.7.4.13, 2.7.4.8
   ATP C10H12N5O13P3 + DGMP C10H12N5O7P ⇌ ADP C10H12N5O10P2 + DGDP C10H12N5O10P2  (cytosol)
   Genes: ABAYE0312

20. Nucleoside-diphosphate kinase (ATP:dGDP), EC 2.7.4.6
   ATP C10H12N5O13P3 + DGDP C10H12N5O10P2 ⇌ ADP C10H12N5O10P2 + DGTP C10H12N5O13P3  (cytosol)
   Genes: ABAYE3267

21. Nucleoside triphosphate tripolyhydrolase, EC 3.1.5.1
   DGTP C10H12N5O13P3 + H2O → Deoxyguanosine + Inorganic triphosphate  (cytosol)
   Genes: ABAYE0911

22. 5'-nucleotidase (dGMP), EC 3.1.3.5, 3.1.3.89
   DGMP C10H12N5O7P + H2O ⇌ Deoxyguanosine + Phosphate  (cytosol)
   Genes: ABAYE1047 or ABAYE1886

23. Nucleoside triphosphate pyrophosphorylase (dgtp), EC 3.6.1.-, 3.6.1.19, 3.6.1.9
   DGTP C10H12N5O13P3 + H2O → DGMP C10H12N5O7P + H+ + Diphosphate  (cytosol)
   Genes: ABAYE3179

24. ADPribose diphosphatase, EC 3.6.1.13
   ADPribose C15H21N5O14P2 + H2O → AMP C10H12N5O7P + 2 H+ + Alpha-D-Ribose 5-phosphate  (cytosol)
   Genes: ABAYE3519

25. Phosphoribosylpyrophosphate synthetase, EC 2.7.6.1
   ATP C10H12N5O13P3 + Alpha-D-Ribose 5-phosphate ⇌ AMP C10H12N5O7P + H+ + 5-Phospho-alpha-D-ribose 1-diphosphate  (cytosol)
   Genes: ABAYE1789 or ABAYE2981

26. Hypoxanthine phosphoribosyltransferase (Hypoxanthine), EC 2.4.2.8
   Hypoxanthine + 5-Phospho-alpha-D-ribose 1-diphosphate → IMP + Diphosphate  (cytosol)
   Genes: ABAYE3887

27. Xanthine phosphoribosyltransferase, EC 2.4.2.22, 2.4.2.8
   5-Phospho-alpha-D-ribose 1-diphosphate + Xanthine → Diphosphate + Xanthosine 5'-phosphate  (cytosol)
   Genes: ABAYE3887

28. 5'-nucleotidase (XMP), EC 3.1.3.5
   H2O + Xanthosine 5'-phosphate → Phosphate + Xanthosine  (cytosol)
   Genes: ABAYE1047 or ABAYE1886

29. Adenine phosphoribosyltransferase, EC 2.4.2.7, 2.4.2.8
   Adenine + 5-Phospho-alpha-D-ribose 1-diphosphate ⇌ AMP C10H12N5O7P + Diphosphate  (cytosol)
   Genes: ABAYE3887

30. Ap4A hydrolase, EC 3.6.1.41
   P1,P4-Bis(5'-adenosyl) tetraphosphate + H2O → 2 ADP C10H12N5O10P2 + 2 H+  (cytosol)
   Genes: ABAYE0491

31. Hypoxanthine dehydrogenase, EC 1.17.1.4
   H2O + Hypoxanthine + NAD+ ⇌ H+ + NADH + Xanthine  (cytosol)
   Genes: ABAYE1114 and ABAYE1115

32. Xanthine dehydrogenase, EC 1.17.1.4
   H2O + NAD+ + Xanthine ⇌ H+ + NADH + Urate C5H4N4O3  (cytosol)
   Genes: ABAYE1114 and ABAYE1115

33. Guanine deaminase, EC 3.5.4.3
   Guanine + H2O + H+ ⇌ Ammonium + Xanthine  (cytosol)
   Genes: ABAYE3885

34. Polyphosphate phosphohydrolase
   Guanosine 3,5-bis(diphosphate) + H+ + Phosphate → Guanosine 3'-diphosphate 5'-triphosphate + H2O  (cytosol)
   Genes: ABAYE3154

35. Nucleoside triphosphate pyrophosphorylase (gtp), EC 3.6.1.-, 3.6.1.8, 3.6.1.9
   GTP C10H12N5O14P3 + H2O → GMP C10H12N5O8P + H+ + Diphosphate  (cytosol)
   Genes: ABAYE3179

36. 5'-nucleotidase (GMP), EC 3.1.3.5
   GMP C10H12N5O8P + H2O → Guanosine + Phosphate  (cytosol)
   Genes: ABAYE1047 or ABAYE1886

37. Nucleoside triphosphate pyrophosphorylase (xtp), EC 3.6.1.-, 3.6.1.66
   H2O + XTP → H+ + Diphosphate + Xanthosine 5'-phosphate  (cytosol)
   Genes: ABAYE3179

38. Phosphoribosylaminoimidazole carboxylase, EC 4.1.1.21
   5-amino-1-(5-phospho-D-ribosyl)imidazole + CO2 ⇌ 5-amino-1-(5-phospho-D-ribosyl)imidazole-4-carboxylate + H+  (cytosol)
   Genes: ABAYE1027

39. ATPB
   ATP C10H12N5O13P3 → ADP C10H12N5O10P2 + Phosphate  (cytosol)
   Genes: ABAYE3296

40. ATAH_1
   Allantoate + H2O + H+ ⇌ (-)-Ureidoglycolate + Urea CH4N2O  (cytosol)
   Genes: ABAYE2292

41. Ureidoglycolate hydrolase, EC 3.5.1.116, 3.5.3.19
   H2O + 2 H+ + (-)-Ureidoglycolate → CO2 + Glyoxylate + 2 Ammonium  (cytosol)
   Genes: ABAYE0127

Subsystem: Purine metabolism